AGORA2 Bifidobacterium asteroides PRL2011: Pyrimidine synthesis
Organism: Bifidobacterium asteroides PRL2011
9 reactions and 15 genes.

- 2 ATP + L-glutamine + H2O + Bicarbonate → 2 ADP + Carbamoyl phosphate + L-glutamate + 2 H+ + phosphate in the cytosol. Carbamoyl-Phosphate Synthase (Glutamine-Hydrolysing) (EC 6.3.5.5), encoded by BAST_RS05725 and BAST_RS05720.
- L-aspartate + Carbamoyl phosphate → N-Carbamoyl-L-aspartate + H+ + phosphate in the cytosol. aspartate carbamoyltransferase (EC 2.1.3.2), encoded by BAST_RS04310 or BAST_RS04305.
- (S)-dihydroorotate + H2O ⇌ N-Carbamoyl-L-aspartate + H+ in the cytosol. Dihydroorotase (EC 3.5.2.3), encoded by BAST_RS04300.
- ATP + L-glutamine + H2O + UTP → ADP + CTP + L-glutamate + 2 H+ + phosphate in the cytosol. CTP Synthase (Glutamine) (EC 6.3.4.2), encoded by BAST_RS04545.
- (S)-dihydroorotate + Ubiquinone-8 → Orotate + Ubiquinol-8 in the cytosol. dihydoorotic acid dehydrogenase (quinone8) (EC 1.3.5.2), encoded by BAST_RS04285 and BAST_RS04290.
- Orotate + 5-Phospho-alpha-D-ribose 1-diphosphate → Orotidine 5-phosphate + Diphosphate in the cytosol. Orotidine-5-phosphate pyrophosphate phosphoribosyltransferase (EC 2.4.2.10), encoded by BAST_RS04280.
- H+ + Orotidine 5-phosphate → CO2 + UMP in the cytosol. Orotidine-5-Phosphate Decarboxylase (EC 4.1.1.23), encoded by BAST_RS04295.
- (S)-dihydroorotate + Menaquinone 8 → Menaquinol 8 + Orotate in the cytosol. dihydroorotic acid (menaquinone-8) (EC 1.3.5.2), encoded by BAST_RS04285 and BAST_RS04290.
- alpha-D-Ribose 5-phosphate + uracil ⇌ H2O + Pseudouridine 5-phosphate in the cytosol. yUMP synthetase (EC 4.2.1.70), encoded by (BAST_RS06695 and BAST_RS06725) or unknown genes and BAST_RS06140 and BAST_RS02655 and BAST_RS04025).